Candidatus_Phaeomarinobacter_ectocarpi (AuReMe/HoloInteract): L-isoleucine biosynthesis I (from threonine)
Organism: an organism or community that the file does not name
6 reactions and 8 genes.
The model file names no subsystems; reactions are grouped by the subsystem or pathway that their identifiers have in BiGG, VMH, KEGG or MetaCyc, so a group may be only a fragment of its pathway.

1. RXN-15121
   (2Z)-2-aminobut-2-enoate => 2-iminobutanoate  (cytosol)

2. RXN-15123
   2-iminobutanoate + H2O + H+ => 2-oxobutanoate + ammonium  (cytosol)
   Genes: BSI__Pflu_U_BE1__k141_101439_166

3. 2-aceto-2-hydroxy-butyrate synthase (ACETOOHBUTSYN-RXN)
   H+ + pyruvate + 2-oxobutanoate => (S)-2-aceto-2-hydroxybutanoate + CO2  (cytosol)
   Genes: (BSI__Pflu_U_BE1__k141_173029_333) or (BSI__Pflu_U_BE1__k141_62218_1000) or (BSI__Pflu_U_BE1__k141_173029_332)

4. ketol-acid reductoisomerase (2-Acetolactate) (ACETOOHBUTREDUCTOISOM-RXN)
   H+ + (S)-2-aceto-2-hydroxybutanoate + NADPH => (R)-2,3-dihydroxy-3-methylpentanoate + NADP+  (cytosol)
   Genes: BSI__Pflu_U_BE1__k141_173029_331

5. 2,3-Dihydroxy-3-methylvalerate dehydratase (DIHYDROXYMETVALDEHYDRAT-RXN)
   (R)-2,3-dihydroxy-3-methylpentanoate => (3S)-3-methyl-2-oxopentanoate + H2O  (cytosol)
   Genes: BSI__Pflu_U_BE1__k141_62218_271

6. L-Isoleucine:2-oxoglutarate aminotransferase (BRANCHED-CHAINAMINOTRANSFERILEU-RXN)
   L-glutamate + (3S)-3-methyl-2-oxopentanoate => L-isoleucine + 2-oxoglutarate  (cytosol)
   Genes: (BSI__Pflu_U_BE1__k141_153500_444) or (BSI__Pflu_U_BE1__k141_173029_429)

Genes: BSI__Pflu_U_BE1__k141_101439_166, BSI__Pflu_U_BE1__k141_62218_271, BSI__Pflu_U_BE1__k141_153500_444, BSI__Pflu_U_BE1__k141_173029_429, BSI__Pflu_U_BE1__k141_173029_331, BSI__Pflu_U_BE1__k141_173029_333, BSI__Pflu_U_BE1__k141_62218_1000, BSI__Pflu_U_BE1__k141_173029_332